# 2-Oxocarboxylic acid metabolism - Calothrix sp. PCC 7507
KEGG pathway calo01210
Organism: Calothrix sp. PCC 7507 (Prokaryotes > Bacteria > Cyanobacteriota > Calothrix)
Derived from the reference map by orthology, which does not show that the pathway is active here.
Class: Pathway map

2-Oxocarboxylic acids, also called 2-oxo acids and alpha-keto acids, are the most elementary set of metabolites that includes pyruvate (2-oxopropanoate), 2-oxobutanoate, oxaloacetate (2-oxosuccinate) and 2-oxoglutarate. This diagram illustrates the architecture of chain extension and modification reaction modules for 2-oxocarboxylic acids. The chain extension module RM001 is a tricarboxylic pathway where acetyl-CoA derived carbon is used to extend the chain length by one. The chain modification modules RM002 (including RM032) and RM033, together with a reductive amination step (RC00006 or RC00036), generate basic and branched-chain amino acids, respectively. The modification module RM030 is used in the biosynthesis of glucosinolates, a class of plant secondary metabolites, for conversion to oxime followed by addition of thio-glucose moiety. Furthermore, the chain extension from 2-oxoadipate to 2-oxosuberate is followed by coenzyme B biosynthesis in methonogenic archaea.

[Citrate cycle, first carbon oxidation, oxaloacetate => 2-oxoglutarate (module M00010, complete in this genome)]
(1) Oxaloacetate + Acetyl-CoA => Citrate. Citrate + CoA <=> Acetyl-CoA + H2O + Oxaloacetate (R00351, EC 2.3.3.5). Catalysed by 2-methylcitrate synthase: Cal7507_2382.
(2) Citrate => Isocitrate. Citrate <=> cis-Aconitate + H2O (R01325, EC 4.2.1.3). Catalysed by aconitate hydratase 2 / 2-methylisocitrate dehydratase: Cal7507_4078. Then: Isocitrate <=> cis-Aconitate + H2O (R01900, EC 4.2.1.3). Catalysed by aconitate hydratase 2 / 2-methylisocitrate dehydratase: Cal7507_4078. Alternatively: Citrate <=> Isocitrate (R01324, EC 4.2.1.3). Catalysed by aconitate hydratase 2 / 2-methylisocitrate dehydratase: Cal7507_4078.
(3) Isocitrate => 2-Oxoglutarate. Isocitrate + NADP+ <=> Oxalosuccinate + NADPH + H+ (R01899, EC 1.1.1.42). Catalysed by isocitrate dehydrogenase: Cal7507_6116. Then: Oxalosuccinate <=> 2-Oxoglutarate + CO2 (R00268, EC 1.1.1.42). Catalysed by isocitrate dehydrogenase: Cal7507_6116. Alternatively: Isocitrate + NADP+ <=> 2-Oxoglutarate + CO2 + NADPH + H+ (R00267, EC 1.1.1.42). Catalysed by isocitrate dehydrogenase: Cal7507_6116.

[Ornithine biosynthesis, glutamate => ornithine (module M00028, complete in this genome)]
(1) L-Glutamate => N-Acetyl-L-glutamate. Acetyl-CoA + L-Glutamate <=> CoA + N-Acetyl-L-glutamate (R00259, EC 2.3.1.1). Catalysed by amino-acid N-acetyltransferase: Cal7507_0442; glutamate N-acetyltransferase / amino-acid N-acetyltransferase: Cal7507_4209, Cal7507_5094.
(2) N-Acetyl-L-glutamate => N-Acetyl-L-glutamate 5-phosphate. ATP + N-Acetyl-L-glutamate <=> ADP + N-Acetyl-L-glutamate 5-phosphate (R02649, EC 2.7.2.8). Catalysed by acetylglutamate kinase: Cal7507_3011.
(3) N-Acetyl-L-glutamate 5-phosphate => N-Acetyl-L-glutamate 5-semialdehyde. N-Acetyl-L-glutamate 5-semialdehyde + Orthophosphate + NADP+ <=> N-Acetyl-L-glutamate 5-phosphate + NADPH + H+ (R03443, EC 1.2.1.38). Catalysed by N-acetyl-gamma-glutamyl-phosphate reductase: Cal7507_2131, Cal7507_2641.
(4) N-Acetyl-L-glutamate 5-semialdehyde => N-Acetylornithine. N-Acetylornithine + 2-Oxoglutarate <=> N-Acetyl-L-glutamate 5-semialdehyde + L-Glutamate (R02283, EC 2.6.1.11). Catalysed by acetylornithine/N-succinyldiaminopimelate aminotransferase: Cal7507_0854.
(5) N-Acetylornithine => L-Ornithine. N-Acetylornithine + L-Glutamate <=> L-Ornithine + N-Acetyl-L-glutamate (R02282, EC 2.3.1.35). Catalysed by glutamate N-acetyltransferase / amino-acid N-acetyltransferase: Cal7507_4209, Cal7507_5094.

[Leucine biosynthesis, 2-oxoisovalerate => 2-oxoisocaproate (module M00432, complete in this genome)]
(1) 3-Methyl-2-oxobutanoic acid + Acetyl-CoA => alpha-Isopropylmalate. alpha-Isopropylmalate + CoA <=> Acetyl-CoA + 3-Methyl-2-oxobutanoic acid + H2O (R01213, EC 2.3.3.13). Catalysed by 2-isopropylmalate synthase: Cal7507_2429, Cal7507_2741, Cal7507_4094.
(2) alpha-Isopropylmalate => (2R,3S)-3-Isopropylmalate. alpha-Isopropylmalate <=> 2-Isopropylmaleate + H2O (R03968, EC 4.2.1.33). Catalysed by 3-isopropylmalate/(R)-2-methylmalate dehydratase large subunit: Cal7507_3337; 3-isopropylmalate/(R)-2-methylmalate dehydratase small subunit: Cal7507_3336. Then: (2R,3S)-3-Isopropylmalate <=> 2-Isopropylmaleate + H2O (R04001, EC 4.2.1.33). Catalysed by 3-isopropylmalate/(R)-2-methylmalate dehydratase large subunit: Cal7507_3337; 3-isopropylmalate/(R)-2-methylmalate dehydratase small subunit: Cal7507_3336.
(3) (2R,3S)-3-Isopropylmalate => 4-Methyl-2-oxopentanoate. (2R,3S)-3-Isopropylmalate + NAD+ <=> (2S)-2-Isopropyl-3-oxosuccinate + NADH + H+ (R04426, EC 1.1.1.85). Catalysed by 3-isopropylmalate dehydrogenase: Cal7507_4580. Then: 4-Methyl-2-oxopentanoate + CO2 <=> (2S)-2-Isopropyl-3-oxosuccinate (R01652). Non-enzymatic.

[Pyruvate oxidation, pyruvate => acetyl-CoA (module M00307, complete in this genome)]
(1) Pyruvate + Thiamin diphosphate => 2-(alpha-Hydroxyethyl)thiamine diphosphate. Pyruvate + Thiamin diphosphate <=> 2-(alpha-Hydroxyethyl)thiamine diphosphate + CO2 (R00014, EC 1.2.4.1, 2.2.1.6). Catalysed by pyruvate dehydrogenase E1 component subunit alpha: Cal7507_5998; pyruvate dehydrogenase E1 component subunit beta: Cal7507_0918; acetolactate synthase I/II/III large subunit: Cal7507_3297, Cal7507_4344; acetolactate synthase I/III small subunit: Cal7507_0282.
(2) 2-(alpha-Hydroxyethyl)thiamine diphosphate + Enzyme N6-(lipoyl)lysine <=> [Dihydrolipoyllysine-residue acetyltransferase] S-acetyldihydrolipoyllysine + Thiamin diphosphate (R03270, EC 1.2.4.1). Catalysed by pyruvate dehydrogenase E1 component subunit alpha: Cal7507_5998; pyruvate dehydrogenase E1 component subunit beta: Cal7507_0918.
(3) [Dihydrolipoyllysine-residue acetyltransferase] S-acetyldihydrolipoyllysine => Acetyl-CoA + Enzyme N6-(dihydrolipoyl)lysine. Acetyl-CoA + Enzyme N6-(dihydrolipoyl)lysine <=> CoA + [Dihydrolipoyllysine-residue acetyltransferase] S-acetyldihydrolipoyllysine (R02569, EC 2.3.1.12). Catalysed by pyruvate dehydrogenase E2 component (dihydrolipoyllysine-residue acetyltransferase): Cal7507_4616.
- Alternative to steps 1-3: Pyruvate => Acetyl-CoA. Pyruvate + CoA + NAD+ <=> Acetyl-CoA + CO2 + NADH + H+ (R00209, EC 1.2.1.104). Catalysed by pyruvate dehydrogenase E1 component subunit alpha: Cal7507_5998; pyruvate dehydrogenase E1 component subunit beta: Cal7507_0918; dihydrolipoyl dehydrogenase: Cal7507_5463; pyruvate dehydrogenase E2 component (dihydrolipoyllysine-residue acetyltransferase): Cal7507_4616. Alternatively: 2 Reduced ferredoxin + Acetyl-CoA + CO2 + 2 H+ <=> 2 Oxidized ferredoxin + Pyruvate + CoA (R01196, EC 1.2.7.1). Catalysed by pyruvate-ferredoxin/flavodoxin oxidoreductase: Cal7507_5433. Alternatively: Pyruvate + CoA + Oxidized flavodoxin <=> Acetyl-CoA + CO2 + Reduced flavodoxin (R10866, EC 1.2.8.1). Catalysed by pyruvate-ferredoxin/flavodoxin oxidoreductase: Cal7507_5433.
(4) Enzyme N6-(dihydrolipoyl)lysine => Enzyme N6-(lipoyl)lysine. Enzyme N6-(dihydrolipoyl)lysine + NAD+ <=> Enzyme N6-(lipoyl)lysine + NADH + H+ (R07618, EC 1.8.1.4). Catalysed by dihydrolipoyl dehydrogenase: Cal7507_5463.

[Valine/isoleucine biosynthesis, pyruvate => valine / 2-oxobutanoate => isoleucine (module M00019, partly present)]
(1) Pyruvate => (S)-2-Acetolactate. (S)-2-Acetolactate + CO2 <=> 2 Pyruvate (R00226, EC 2.2.1.6). Catalysed by acetolactate synthase I/II/III large subunit: Cal7507_3297, Cal7507_4344; acetolactate synthase I/III small subunit: Cal7507_0282.
(2) (S)-2-Acetolactate <=> 3-Hydroxy-3-methyl-2-oxobutanoic acid (R05071, EC 1.1.1.86). Catalysed by ketol-acid reductoisomerase: Cal7507_1826.
(3) 3-Hydroxy-3-methyl-2-oxobutanoic acid => (R)-2,3-Dihydroxy-3-methylbutanoate. (R)-2,3-Dihydroxy-3-methylbutanoate + NADP+ <=> 3-Hydroxy-3-methyl-2-oxobutanoic acid + NADPH + H+ (R04440, EC 1.1.1.86). Catalysed by ketol-acid reductoisomerase: Cal7507_1826.
- Alternative to steps 2-3: (S)-2-Acetolactate => (R)-2,3-Dihydroxy-3-methylbutanoate. (R)-2,3-Dihydroxy-3-methylbutanoate + NADP+ <=> (S)-2-Acetolactate + NADPH + H+ (R04439, EC 1.1.1.86). Catalysed by ketol-acid reductoisomerase: Cal7507_1826.
(4) (R)-2,3-Dihydroxy-3-methylbutanoate => 3-Methyl-2-oxobutanoic acid. (R)-2,3-Dihydroxy-3-methylbutanoate <=> 3-Methyl-2-oxobutanoic acid + H2O (R04441, EC 4.2.1.9). Catalysed by dihydroxy-acid dehydratase: Cal7507_1768.
(5) 3-Methyl-2-oxobutanoic acid <=> L-Valine. Reaction R01214. No gene is listed for this step.
(6) New starting compound: 2-Oxobutanoate => (S)-2-Aceto-2-hydroxybutanoate. Pyruvate + 2-Oxobutanoate <=> (S)-2-Aceto-2-hydroxybutanoate + CO2 (R08648, EC 2.2.1.6). Catalysed by acetolactate synthase I/II/III large subunit: Cal7507_3297, Cal7507_4344; acetolactate synthase I/III small subunit: Cal7507_0282.
(7) (S)-2-Aceto-2-hydroxybutanoate <=> (R)-3-Hydroxy-3-methyl-2-oxopentanoate (R05069, EC 1.1.1.86). Catalysed by ketol-acid reductoisomerase: Cal7507_1826.
(8) (R)-3-Hydroxy-3-methyl-2-oxopentanoate => (R)-2,3-Dihydroxy-3-methylpentanoate. (R)-2,3-Dihydroxy-3-methylpentanoate + NADP+ <=> (R)-3-Hydroxy-3-methyl-2-oxopentanoate + NADPH + H+ (R05068, EC 1.1.1.86). Catalysed by ketol-acid reductoisomerase: Cal7507_1826.
(9) (R)-2,3-Dihydroxy-3-methylpentanoate => (S)-3-Methyl-2-oxopentanoic acid. (R)-2,3-Dihydroxy-3-methylpentanoate <=> (S)-3-Methyl-2-oxopentanoic acid + H2O (R05070, EC 4.2.1.9). Catalysed by dihydroxy-acid dehydratase: Cal7507_1768.
(10) (S)-3-Methyl-2-oxopentanoic acid <=> L-Isoleucine. Reaction R02199. No gene is listed for this step.

[Isoleucine biosynthesis, pyruvate => 2-oxobutanoate (module M00535, partly present)]
(1) Pyruvate => (R)-2-Methylmalate. Reaction R07399. No gene is listed for this step.
(2) (R)-2-Methylmalate => 2-Methylmaleate. (R)-2-Methylmalate <=> 2-Methylmaleate + H2O (R03896, EC 4.2.1.35). Catalysed by 3-isopropylmalate/(R)-2-methylmalate dehydratase large subunit: Cal7507_3337; 3-isopropylmalate/(R)-2-methylmalate dehydratase small subunit: Cal7507_3336.
(3) 2-Methylmaleate => D-erythro-3-Methylmalate. 2-Methylmaleate + H2O <=> D-erythro-3-Methylmalate (R03898, EC 4.2.1.35). Catalysed by 3-isopropylmalate/(R)-2-methylmalate dehydratase large subunit: Cal7507_3337; 3-isopropylmalate/(R)-2-methylmalate dehydratase small subunit: Cal7507_3336.
(4) D-erythro-3-Methylmalate => 2-Oxobutanoate. 2-Oxobutanoate + CO2 + NADH + H+ <=> D-erythro-3-Methylmalate + NAD+ (R00994, EC 1.1.1.85). Catalysed by 3-isopropylmalate dehydrogenase: Cal7507_4580.

[Further reactions]
- L-Aspartate => 4-Phospho-L-aspartate. ATP + L-Aspartate <=> ADP + 4-Phospho-L-aspartate (R00480, EC 2.7.2.4). Catalysed by aspartate kinase: Cal7507_5160.
- 4-Phospho-L-aspartate => L-Aspartate 4-semialdehyde. L-Aspartate 4-semialdehyde + Orthophosphate + NADP+ <=> 4-Phospho-L-aspartate + NADPH + H+ (R02291, EC 1.2.1.11). Catalysed by aspartate-semialdehyde dehydrogenase: Cal7507_4846.
- Links 2-Oxoglutarate + L-Phenylalanine and L-Glutamate + Phenylpyruvate. L-Phenylalanine + 2-Oxoglutarate <=> Phenylpyruvate + L-Glutamate (R00694, EC 2.6.1.1). Catalysed by aspartate aminotransferase: Cal7507_5408.
- Links 2-Oxoglutarate + L-Tyrosine and L-Glutamate + 3-(4-Hydroxyphenyl)pyruvate. L-Tyrosine + 2-Oxoglutarate <=> 3-(4-Hydroxyphenyl)pyruvate + L-Glutamate (R00734, EC 2.6.1.1). Catalysed by aspartate aminotransferase: Cal7507_5408.
- 2-Oxoglutarate => Succinyl-CoA. 2-Oxoglutarate + CoA + NAD+ <=> Succinyl-CoA + CO2 + NADH + H+ (R08549, EC 1.2.1.105). Catalysed by dihydrolipoyl dehydrogenase: Cal7507_5463.
- 2-Oxoadipate => Glutaryl-CoA. 2-Oxoadipate + CoA + NAD+ <=> Glutaryl-CoA + CO2 + NADH + H+ (R01933, EC 1.2.1.-). Catalysed by dihydrolipoyl dehydrogenase: Cal7507_5463.
- 2-Oxoadipate <=> L-2-Aminoadipate. L-2-Aminoadipate + 2-Oxoglutarate <=> 2-Oxoadipate + L-Glutamate (R01939, EC 2.6.1.39). Catalysed by 2-aminoadipate transaminase: Cal7507_2335.
- (S)-2-Acetolactate => (R)-Acetoin. (S)-2-Acetolactate <=> (R)-Acetoin + CO2 (R02948, EC 4.1.1.5). Catalysed by acetolactate decarboxylase: Cal7507_0563.
- 3-Methyl-2-oxobutanoic acid => 2-Methylpropanoyl-CoA. 3-Methyl-2-oxobutanoic acid + CoA + NAD+ <=> 2-Methylpropanoyl-CoA + CO2 + NADH + H+ (R01210, EC 1.2.1.25). Catalysed by dihydrolipoyl dehydrogenase: Cal7507_5463.
- (S)-3-Methyl-2-oxopentanoic acid => (S)-2-Methylbutanoyl-CoA. (S)-3-Methyl-2-oxopentanoic acid + CoA + NAD+ <=> (S)-2-Methylbutanoyl-CoA + CO2 + NADH + H+ (R03171, EC 1.2.1.25). Catalysed by dihydrolipoyl dehydrogenase: Cal7507_5463.
- Oxaloacetate <=> L-Aspartate. L-Aspartate + 2-Oxoglutarate <=> Oxaloacetate + L-Glutamate (R00355, EC 2.6.1.1). Catalysed by aspartate aminotransferase: Cal7507_5408.
- alpha-Isopropylmalate => (2R,3S)-3-Isopropylmalate. (2R,3S)-3-Isopropylmalate <=> alpha-Isopropylmalate (R10170, EC 4.2.1.33). Catalysed by 3-isopropylmalate/(R)-2-methylmalate dehydratase large subunit: Cal7507_3337; 3-isopropylmalate/(R)-2-methylmalate dehydratase small subunit: Cal7507_3336.
- (2R,3S)-3-Isopropylmalate => 4-Methyl-2-oxopentanoate. (2R,3S)-3-Isopropylmalate + NAD+ <=> 4-Methyl-2-oxopentanoate + CO2 + NADH + H+ (R10052, EC 1.1.1.85). Catalysed by 3-isopropylmalate dehydrogenase: Cal7507_4580.
- 4-Methyl-2-oxopentanoate => 3-Methylbutanoyl-CoA. 4-Methyl-2-oxopentanoate + CoA + NAD+ <=> 3-Methylbutanoyl-CoA + CO2 + NADH + H+ (R01651, EC 1.2.1.25). Catalysed by dihydrolipoyl dehydrogenase: Cal7507_5463.
- L-Alanine <=> Pyruvate. L-Alanine + Glyoxylate <=> Pyruvate + Glycine (R00369, EC 2.6.1.44, 2.6.1.-). Catalysed by alanine-glyoxylate transaminase / serine-glyoxylate transaminase / serine-pyruvate transaminase: Cal7507_0547; 2-aminoadipate transaminase: Cal7507_2335.
- 2-(2'-Methylthio)ethylmalic acid <=> 3-(2'-Methylthio)ethylmalic acid (R08620, EC 4.2.1.170). Catalysed by 3-isopropylmalate/(R)-2-methylmalate dehydratase large subunit: Cal7507_3337.
- 2-(3'-Methylthio)propylmalic acid <=> 3-(3'-Methylthio)propylmalic acid (R08624, EC 4.2.1.170). Catalysed by 3-isopropylmalate/(R)-2-methylmalate dehydratase large subunit: Cal7507_3337.
- 2-(4'-Methylthio)butylmalic acid <=> 3-(4'-Methylthio)butylmalic acid (R08628, EC 4.2.1.170). Catalysed by 3-isopropylmalate/(R)-2-methylmalate dehydratase large subunit: Cal7507_3337.
- 2-(5'-Methylthio)pentylmalic acid <=> 3-(5'-Methylthio)pentylmalic acid (R08634, EC 4.2.1.170). Catalysed by 3-isopropylmalate/(R)-2-methylmalate dehydratase large subunit: Cal7507_3337.
- 2-(6'-Methylthio)hexylmalic acid <=> 3-(6'-Methylthio)hexylmalic acid (R08641, EC 4.2.1.170). Catalysed by 3-isopropylmalate/(R)-2-methylmalate dehydratase large subunit: Cal7507_3337.
- 2-(7'-Methylthio)heptylmalic acid <=> 3-(7'-Methylthio)heptylmalic acid (R08645, EC 4.2.1.170). Catalysed by 3-isopropylmalate/(R)-2-methylmalate dehydratase large subunit: Cal7507_3337.

[Modules complete in this genome]
- Ornithine biosynthesis, glutamate => ornithine (M00028)
- Citrate cycle, first carbon oxidation, oxaloacetate => 2-oxoglutarate (M00010)
- Leucine biosynthesis, 2-oxoisovalerate => 2-oxoisocaproate (M00432)
- Pyruvate oxidation, pyruvate => acetyl-CoA (M00307)

[Related pathways]
- Citrate cycle (TCA cycle); Arginine biosynthesis; Alanine, aspartate and glutamate metabolism; Glycine, serine and threonine metabolism; Cysteine and methionine metabolism; Valine, leucine and isoleucine biosynthesis; Lysine biosynthesis; Lysine degradation; Pyruvate metabolism; Propanoate metabolism; Methane metabolism
